One subsystem of AGORA2 Leptotrichia hofstadii F0254, a genome-scale metabolic model of Leptotrichia hofstadii F0254, version 2.01: 8 reactions and 6 genes.
Reactions are grouped by the subsystem they have in other AGORA2 strains.

1. 6-phospho-beta-galactosidase, EC 3.2.1.85
   H2O + Lactose 6-phosphate <=> 6-Phospho-D-galactose + D-glucose  (cytoplasm)

2. 6-phospho-beta-galactosidase, EC 3.2.1.85
   H2O + Lactose 6-phosphate <=> 6-Phospho-D-galactose + beta D-glucose  (cytoplasm)
   Genes: GCWU000323_RS00110
   MetaNetX MNXR59466

3. galactose-6-phosphate isomerase, EC 5.3.1.26
   6-Phospho-D-galactose <=> D-Tagatose 6-phosphate  (cytoplasm)
   Genes: GCWU000323_RS00080
   MetaNetX MNXR55526

4. Galactokinase, EC 2.7.1.6
   ATP + D-Galactose => ADP + D-galactopyranose 1-phosphate + H+  (cytoplasm)
   MetaNetX MNXR32659

5. UDPglucose-Hexose-1-Phosphate Uridylyltransferase, EC 2.7.7.12
   D-galactopyranose 1-phosphate + UDPglucose <=> D-Glucose 1-phosphate + UDP-D-galactose(2-)  (cytoplasm)
   KEGG R00955; MetaNetX MNXR105090

6. UTP-Glucose-1-Phosphate Uridylyltransferase, EC 2.7.7.9
   D-Glucose 1-phosphate + H+ + UTP <=> Diphosphate + UDPglucose  (cytoplasm)
   Genes: GCWU000323_RS03320
   MetaNetX MNXR69105

7. UDPglucose 4-Epimerase, EC 5.1.3.2
   UDPglucose <=> UDP-D-galactose(2-)  (cytoplasm)
   Genes: GCWU000323_RS09020 or GCWU000323_RS10005
   KEGG R00291; MetaNetX MNXR105057

8. Tagatose-bisphosphate aldolase, EC 4.1.2.40
   D-Tagatose 1,6-biphosphate <=> Dihydroxyacetone phosphate + Glyceraldehyde 3-phosphate  (cytoplasm)
   Genes: GCWU000323_RS00095
   MetaNetX MNXR51075

Subsystem: Galactose metabolism